Valine, leucine, and isoleucine metabolism in Ureaplasma urealyticum serovar 11 str ATCC 33695
Subsystem of AGORA2 Ureaplasma urealyticum serovar 11 str ATCC 33695, a genome-scale metabolic model of Ureaplasma urealyticum serovar 11 str ATCC 33695, version 2.01. It holds 4 reactions.

reaction | equation | compartment | EC | gene rule | PMID
LLEUDr: L-leucine:NAD+ oxidoreductase(deaminating) | Water + L-leucine + Nicotinamide adenine dinucleotide <-> 4-methyl-2-oxopentanoate + proton + Nicotinamide adenine dinucleotide - reduced + Ammonium | cytosol | 1.4.1.9 | - | -
OIVD1r: 2-oxoisovalerate dehydrogenase (acylating; 4-methyl-2-oxopentaoate) | 4-methyl-2-oxopentanoate + Coenzyme A + Nicotinamide adenine dinucleotide <-> Carbon dioxide + Isovaleryl-CoA + Nicotinamide adenine dinucleotide - reduced | cytosol | 1.2.1.25 | - | -
L_ILE3MR: ile-L[c]:nad[c]+ oxidoreductase(deaminating) | Water + L-isoleucine + Nicotinamide adenine dinucleotide <-> 3-methyl-2-oxopentanoate + proton + Nicotinamide adenine dinucleotide - reduced + Ammonium | cytosol | 1.4.1.9 | - | -
OIVD3: 2-oxoisovalerate dehydrogenase (acylating; 3-methyl-2-oxopentanoate) | 3-methyl-2-oxopentanoate + Coenzyme A + Nicotinamide adenine dinucleotide -> 2-methylbutanoyl-CoA(4-) + Carbon dioxide + Nicotinamide adenine dinucleotide - reduced | cytosol | 1.2.1.25 | - | -